P3_A7 (Mvgnu/glyclact): Valine, leucine, and isoleucine metabolism
Organism: an organism or community that the file does not name
18 reactions and 11 genes.
The model file names no subsystems; reactions are grouped by the subsystem or pathway that their identifiers have in BiGG, VMH, KEGG or MetaCyc, so a group may be only a fragment of its pathway.

1. 3-hydroxyisobutyryl-CoA hydrolase (3HBCOAHL), EC 3.1.2.4
   (S)-3-Hydroxyisobutyryl-CoA + H2O => 3-Hydroxy-2-methylpropanoate + CoA + H+  (cytosol)
   MetaNetX MNXR137943

2. Acetolactate synthase (ACLS), EC 2.2.1.6
   H+ + 2 Pyruvate => (S)-2-Acetolactate + CO2  (cytosol)
   Genes: CINDAOLP_00585 or CINDAOLP_01214 or CINDAOLP_01216 or CINDAOLP_01217
   Rhea 25249, 25250; KEGG R00226; MetaNetX MNXR95271

3. Ketol-acid reductoisomerase (2,3-dihydroxy-3-methylbutanoate) (KARA1), EC 1.1.1.383, 1.1.1.86
   (R)-2,3-Dihydroxy-3-methylbutanoate + NADP+ <=> (S)-2-Acetolactate + H+ + NADPH  (cytosol)
   Genes: CINDAOLP_01215
   Rhea 22068, 22069; KEGG R04439; MetaNetX MNXR97523

4. Acyl CoA dehydrogenase  isobutyryl CoA (ACOADH2), EC 1.3.99.2
   2 Isobutyryl-CoA + O2 => 2 2-Methylprop-2-enoyl-CoA + 2 H2O  (cytosol)
   MetaNetX MNXR95362

5. Dihydroxy-acid dehydratase (2,3-dihydroxy-3-methylbutanoate) (DHAD1), EC 4.2.1.9
   (R)-2,3-Dihydroxy-3-methylbutanoate => 3-Methyl-2-oxobutanoate + H2O  (cytosol)
   Genes: CINDAOLP_01218
   Rhea 24809, 24810; KEGG R04441; MetaNetX MNXR97358

6. 2-isopropylmalate synthase (IPPS), EC 2.3.3.13
   3-Methyl-2-oxobutanoate + Acetyl-CoA + H2O => 3-Carboxy-3-hydroxy-4-methylpentanoate + CoA + H+  (cytosol)
   Genes: CINDAOLP_01223
   Rhea 21524, 21525; KEGG R01213; MetaNetX MNXR100879

7. 2-isopropylmalate hydratase (IPPMIb), EC 4.2.1.33
   2-Isopropylmaleate + H2O <=> 3-Carboxy-3-hydroxy-4-methylpentanoate  (cytosol)
   Genes: CINDAOLP_01220 and CINDAOLP_01221
   Rhea 16293, 16294; KEGG R03968; MetaNetX MNXR100826

8. Valine transaminase (VALTA), EC 2.6.1.42, 2.6.1.6
   2-Oxoglutarate + L-Valine <=> 3-Methyl-2-oxobutanoate + L-Glutamate  (cytosol)
   Genes: CINDAOLP_01974
   Rhea 24813, 24814; KEGG R01214; MetaNetX MNXR96230

9. Isoleucine transaminase (ILETA), EC 2.6.1.42
   2-Oxoglutarate + L-Isoleucine <=> (S)-3-Methyl-2-oxopentanoate + L-Glutamate  (cytosol)
   Genes: CINDAOLP_01974
   Rhea 24801, 24802; KEGG R02199; MetaNetX MNXR96228

10. Leucine transaminase (LEUTA), EC 2.6.1.42, 2.6.1.6, 2.6.1.67
   2-Oxoglutarate + L-Leucine <=> 4-Methyl-2-oxopentanoate + L-Glutamate  (cytosol)
   Genes: CINDAOLP_01974
   Rhea 18321, 18322; KEGG R01090; MetaNetX MNXR96229

11. 3-isopropylmalate dehydrogenase (IPMD), EC 1.1.1.85
   3-Carboxy-2-hydroxy-4-methylpentanoate + NAD+ => 3-Carboxy-4-methyl-2-oxopentanoate + H+ + NADH  (cytosol)
   Genes: CINDAOLP_01222
   Rhea 10892, 10893; KEGG R04426; MetaNetX MNXR100878

12. 2-Oxo-4-methyl-3-carboxypentanoate decarboxylation (OMCDC), EC 1.1.1.85
   3-Carboxy-4-methyl-2-oxopentanoate + H+ => 4-Methyl-2-oxopentanoate + CO2  (cytosol)
   Genes: none (spontaneous)
   Rhea 25078, 25079; KEGG R01652; MetaNetX MNXR102180

13. 3-isopropylmalate dehydratase (IPPMIa), EC 4.2.1.33
   3-Carboxy-2-hydroxy-4-methylpentanoate <=> 2-Isopropylmaleate + H2O  (cytosol)
   Genes: CINDAOLP_01220 and CINDAOLP_01221
   Rhea 10676, 10677; KEGG R04001; MetaNetX MNXR100827

14. Methylmalonate semialdehyde dehydrogenase (MMSAD1), EC 1.2.1.27
   2-Methyl-3-oxopropanoate + CoA + NAD+ => CO2 + NADH + Propanoyl-CoA  (cytosol)
   KEGG R00922; MetaNetX MNXR101662

15. L-threonine deaminase (THRD_L), EC 4.3.1.19
   L-Threonine => 2-Oxobutanoate + Ammonium  (cytosol)
   Genes: CINDAOLP_01214 or CINDAOLP_01216 or CINDAOLP_01217
   Rhea 22108, 22109; KEGG R00996; MetaNetX MNXR104714

16. 2-aceto-2-hydroxybutanoate synthase (ACHBS), EC 2.2.1.6
   2-Oxobutanoate + H+ + Pyruvate => (S)-2-Aceto-2-hydroxybutanoate + CO2  (cytosol)
   Genes: CINDAOLP_00585
   Rhea 27654, 27655; KEGG R08648; MetaNetX MNXR95260

17. Ketol-acid reductoisomerase (2-Acetolactate) (KARA2), EC 1.1.1.86
   (S)-2-Aceto-2-hydroxybutanoate + H+ + NADPH <=> (R)-2,3-Dihydroxy-3-methylpentanoate + NADP+  (cytosol)
   Genes: CINDAOLP_01215
   Rhea 13493, 13494; MetaNetX MNXR100902

18. Dihydroxy-acid dehydratase (2,3-dihydroxy-3-methylpentanoate) (DHAD2), EC 4.2.1.9
   (R)-2,3-Dihydroxy-3-methylpentanoate => (S)-3-Methyl-2-oxopentanoate + H2O  (cytosol)
   Genes: CINDAOLP_01218
   Rhea 27694, 27695; KEGG R05070; MetaNetX MNXR97359

Genes: CINDAOLP_00585, CINDAOLP_01214, CINDAOLP_01216, CINDAOLP_01217, CINDAOLP_01218, CINDAOLP_01974, CINDAOLP_01222, CINDAOLP_01220, CINDAOLP_01221, CINDAOLP_01223, CINDAOLP_01215